One subsystem of AGORA2 Campylobacter ureolyticus ACS 301 V Sch3b, a genome-scale metabolic model of Campylobacter ureolyticus ACS 301 V Sch3b, version 2.01: 7 reactions and 8 genes.

- L-alanine <-> D-alanine in the cytosol. Alanine Racemase (EC 5.1.1.1), encoded by HMPREF9309_RS04355.
- 2 D-alanine + ATP -> ADP + D-Alanyl-D-alanine + H+ + phosphate in the cytosol. D-alanine--D-alanine ligase (EC 6.3.2.4), no gene assigned.
- L-asparagine + H2O -> L-aspartate + Ammonium in the cytosol. L-Asparagine Amidohydrolase / Cyanoamino Acid Metabolism / Nitrogen Metabolism Ec:3.5.1.1 Ec:3.5.1.38, encoded by HMPREF9309_RS01975 or HMPREF9309_RS03035.
- L-aspartate + ATP + L-citrulline -> AMP + N(omega)-(L-Arginino)succinate + H+ + Diphosphate in the cytosol. Argininosuccinate Synthase (EC 6.3.4.5), encoded by HMPREF9309_RS05530.
- N(omega)-(L-Arginino)succinate <-> L-arginine + Fumarate in the cytosol. Argininosuccinate Lyase (EC 4.3.2.1), encoded by HMPREF9309_RS00645.
- L-aspartate -> Fumarate + Ammonium in the cytosol. L-aspartase (EC 4.3.1.1), encoded by HMPREF9309_RS06460.
- 2-Oxoglutarate + L-aspartate <-> L-glutamate + Oxaloacetate in the cytosol. Aspartate Transaminase (EC 2.6.1.1), encoded by HMPREF9309_RS02330 or HMPREF9309_RS07975.

Genes: HMPREF9309_RS04355, HMPREF9309_RS00645, HMPREF9309_RS05530, HMPREF9309_RS06460, HMPREF9309_RS02330, HMPREF9309_RS07975, HMPREF9309_RS01975, HMPREF9309_RS03035

Subsystem: Alanine and aspartate metabolism